One subsystem of H_parainfluenzae (behzadk/ParaGEM), a genome-scale metabolic model of an organism or community that the file does not name: 21 reactions and 20 genes.
The model file names no subsystems; reactions are grouped by the subsystem or pathway that their identifiers have in BiGG, VMH, KEGG or MetaCyc, so a group may be only a fragment of its pathway.

reaction | equation | compartment | EC | gene rule | PMID
3-deoxy-D-arabino-heptulosonate 7-phosphate synthetase | D-Erythrose 4-phosphate + H2O + Phosphoenolpyruvate => 2-Dehydro-3-deoxy-D-arabino-heptonate 7-phosphate + Phosphate | cytosol | 2.5.1.54 | EGC71923_1 | -
3-dehydroquinate synthase | 2-Dehydro-3-deoxy-D-arabino-heptonate 7-phosphate => 3-Dehydroquinate + Phosphate | cytosol | 4.2.3.4 | EGC72724_1 | -
3-dehydroquinate dehydratase, irreversible | 3-Dehydroquinate => 3-Dehydroshikimate + H2O | cytosol | 4.2.1.10 | EGC71617_1 | -
Shikimate dehydrogenase | 3-Dehydroshikimate + H+ + NADPH <=> NADP+ + Shikimate | cytosol | 1.1.1.282 | EGC73050_1 or EGC73100_1 | -
Shikimate kinase | ATP + Shikimate => ADP + H+ + Shikimate 5-phosphate | cytosol | 2.7.1.71 | EGC72723_1 | -
3-phosphoshikimate 1-carboxyvinyltransferase | Phosphoenolpyruvate + Shikimate 5-phosphate <=> 5-O-(1-Carboxyvinyl)-3-phosphoshikimate + Phosphate | cytosol | 2.5.1.19 | EGC71936_1 | -
Chorismate synthase | 5-O-(1-Carboxyvinyl)-3-phosphoshikimate => Chorismate + Phosphate | cytosol | 4.2.3.5 | EGC72371_1 | -
Anthranilate synthase | Chorismate + L-Glutamine => Anthranilate + L-Glutamate + H+ + Pyruvate | cytosol | 4.1.3.27 | EGC71739_1 or (EGC72286_1 and EGC72289_1) | -
Anthranilate phosphoribosyltransferase | Anthranilate + 5-Phospho-alpha-D-ribose 1-diphosphate => Diphosphate + N-(5-Phospho-D-ribosyl)anthranilate | cytosol | 2.4.2.18 | EGC71739_1 or EGC72289_1 | - Closed in the default model.
Phosphoribosylanthranilate isomerase (irreversible) | N-(5-Phospho-D-ribosyl)anthranilate => 1-(2-Carboxyphenylamino)-1-deoxy-D-ribulose 5-phosphate | cytosol | 5.3.1.24 | EGC72290_1 | -
Indole-3-glycerol-phosphate synthase | 1-(2-Carboxyphenylamino)-1-deoxy-D-ribulose 5-phosphate + H+ => C'-(3-Indolyl)-glycerol 3-phosphate + CO2 + H2O | cytosol | 4.1.1.48 | EGC72290_1 | -
Tryptophan synthase (indoleglycerol phosphate) | C'-(3-Indolyl)-glycerol 3-phosphate + L-Serine => Glyceraldehyde 3-phosphate + H2O + L-Tryptophan | cytosol | 4.2.1.20 | EGC72292_1 and EGC72293_1 | -
Tryptophanase (L-tryptophan) | H2O + L-Tryptophan <=> Indole + Ammonium + Pyruvate | cytosol | 4.1.99.1 | EGC73023_1 | -
Tryptophan synthase (indole) | Indole + L-Serine => H2O + L-Tryptophan | cytosol | 4.2.1.20 | EGC72292_1 and EGC72293_1 | -
Tryptophan synthase (indoleglycerol phosphate) | C'-(3-Indolyl)-glycerol 3-phosphate => Glyceraldehyde 3-phosphate + Indole | cytosol | 4.2.1.20 | EGC72292_1 and EGC72293_1 | -
Phenylalanine transaminase | 2-Oxoglutarate + L-Phenylalanine <=> L-Glutamate + Phenylpyruvate | cytosol | 2.6.1.9 | EGC71858_1 or EGC72267_1 | -
Tyrosine transaminase | 2-Oxoglutarate + L-Tyrosine <=> 3-(4-Hydroxyphenyl)pyruvate + L-Glutamate | cytosol | 2.6.1.1, 2.6.1.5, 2.6.1.57 | EGC71858_1 or EGC72267_1 | -
Chorismate mutase | Chorismate => Prephenate | cytosol | 5.4.99.5 | EGC71769_1 or EGC72167_1 | -
Prephenate dehydrogenase | NAD+ + Prephenate => 3-(4-Hydroxyphenyl)pyruvate + CO2 + NADH | cytosol | 1.3.1.12 | EGC72167_1 | -
Prephenate dehydratase | H+ + Prephenate => CO2 + H2O + Phenylpyruvate | cytosol | 4.2.1.91 | EGC71769_1 | -
Phospho-L-tyrosine phosphatase (periplasmic) | H2O + Phosphotyrosine => Phosphate + L-Tyrosine | periplasm | - | EGC72883_1 | -

Subsystem: Tyrosine, Tryptophan, and Phenylalanine Metabolism